HOT1A3_Union_nogap_model_SEED_model (wosnat/HOT1A3-model): Carbon fixation pathways in prokaryotes
Organism: an organism or community that the file does not name
3 reactions and 9 genes.
The model file names no subsystems; reactions are grouped by the subsystem or pathway that their identifiers have in BiGG, VMH, KEGG or MetaCyc, so a group may be only a fragment of its pathway.

- FAD + Succinate + H+ => Fumarate + FADH2 in the cytosol_0. Succinate:(acceptor) oxidoreductase (EC 1.3.99.1), encoded by ACZ81_RS09775 or ACZ81_RS09790 or ACZ81_RS09785 or ACZ81_RS09780.
- (3S)-Citryl-CoA <=> Acetyl-CoA + Oxaloacetate + H+ in the cytosol_0. 3S citryl CoA oxaloacetate lyase acetyl CoA forming (EC 4.1.3.34), encoded by ACZ81_RS08580.
- NADPH + Acrylyl-CoA <=> NADP + Propionyl-CoA in the cytosol_0. propanoyl CoA NADP plus 2 oxidoreductase (EC 1.3.1.-, 1.3.1.84), encoded by ACZ81_RS06825 or ACZ81_RS12215 or ACZ81_RS19190 or ACZ81_RS16325.